AGORA2 Escherichia coli DEC8D: Glycerophospholipid metabolism (part 1 of 2)
Organism: Escherichia coli DEC8D
205 reactions and 76 genes.

1. CDPcholine:1-alkenyl-2-acylglycerol cholinephosphotransferase
   1-Alkenyl-2-acylglycerol + CDPcholine <-> Choline plasmalogen + CMP + H+  (cytosol)
   Genes: WP_001341728.1

2. Acetyl-CoA:1-alkyl-sn-glycero-3-phosphate 2-O-acetyltransferase
   1-alkyl-sn-glycerol 3-phosphate(1-) + Acetyl-CoA + H+ <-> 2-Acetyl-1-alkyl-sn-glycero-3-phosphate + CoA  (cytosol)
   Genes: WP_000989414.1 or ECDEC8D_RS14640

3. 14-methyl-hexa-decanoyl-ACP[acyl-carrier-protein] transferase, EC 2.3.1.180
   14-methyl-hexa-decanoyl-ACP + CoA <-> acyl carrier protein + fa12coa,Anteiso-C17:0 CoA Anteisoheptadecanoyl-CoA  (cytosol)
   Genes: ECDEC8D_RS17920 or WP_000191355.1

4. 2-methylbutanoyl-CoA[acyl-carrier-protein] transferase, EC 2.3.1.180
   2-methylbutanoyl-CoA(4-) + acyl carrier protein <-> 2-methylbutanoyl-ACP,2-methylbutyryl-ACP + CoA  (cytosol)
   Genes: WP_000191355.1 or ECDEC8D_RS17920

5. 12-methyl-tetra-decanoyl-ACP[acyl-carrier-protein] transferase, EC 2.3.1.180
   12-methyl-tetra-decanoyl-ACP + CoA <-> acyl carrier protein + fa4coa,Anteiso-C15:0 CoA Anteisopentadecanoyl-CoA  (cytosol)
   Genes: WP_000191355.1 or ECDEC8D_RS17920

6. 2-methylpropionyl-CoA[acyl-carrier-protein] transferase, EC 2.3.1.180
   acyl carrier protein + isobutyryl-CoA(4-) <-> 2-methylpropionyl-ACP,isobutyryl-ACP + CoA  (cytosol)
   Genes: WP_000191355.1 or ECDEC8D_RS17920

7. 14-methyl-pentadecanoyl-ACP[acyl-carrier-protein] transferase, EC 2.3.1.180
   14-methyl-pentadecanoyl-ACP + CoA <-> acyl carrier protein + fa6coa,Iso-C16:0 CoA Isohexadecanoyl-CoA  (cytosol)
   Genes: WP_000191355.1 or ECDEC8D_RS17920

8. 15-methyl-hexa-decanoyl-ACP[acyl-carrier-protein] transferase, EC 2.3.1.180
   15-methyl-hexa-decanoyl-ACP + CoA <-> acyl carrier protein + fa11coa, Iso-C17:0 CoA Isoheptadecanoyl-CoA  (cytosol)
   Genes: ECDEC8D_RS17920 or WP_000191355.1

9. 13-methyl-tetra-decanoyl-ACP[acyl-carrier-protein] transferase, EC 2.3.1.180
   13-methyl-tetra-decanoyl-ACP + CoA <-> acyl carrier protein + fa3coa,Iso-C15:0 CoA Isopentadecanoyl-CoA  (cytosol)
   Genes: ECDEC8D_RS17920 or WP_000191355.1

10. 12-methyl-tridecanoyl-ACP[acyl-carrier-protein] transferase, EC 2.3.1.180
   12-methyl-tridecanoyl-ACP + CoA <-> acyl carrier protein + fa1coa,Iso-C14:0 CoA Isotetradecanoyl-CoA  (cytosol)
   Genes: WP_000191355.1 or ECDEC8D_RS17920

11. 3-methylbutanoyl-CoA[acyl-carrier-protein] transferase, EC 2.3.1.180
   acyl carrier protein + Isovaleryl-CoA <-> 3-methylbutanoyl-ACP,isovaleryl-ACP + CoA  (cytosol)
   Genes: WP_000191355.1 or ECDEC8D_RS17920

12. hexadecanoyl-ACP[acyl-carrier-protein] transferase, EC 2.3.1.180
   CoA + Palmitoyl-ACP (n-C16:0ACP) <-> acyl carrier protein + Palmitoyl-CoA (n-C16:0CoA)  (cytosol)
   Genes: WP_000191355.1 or ECDEC8D_RS17920

13. stearyl-ACP[acyl-carrier-protein] transferase, EC 2.3.1.180
   CoA + Octadecanoyl-ACP (n-C18:0ACP) <-> acyl carrier protein + Stearoyl-CoA (n-C18:0CoA)  (cytosol)
   Genes: ECDEC8D_RS17920 or WP_000191355.1

14. tetradecanoyl-ACP[acyl-carrier-protein] transferase, EC 2.3.1.180
   CoA + Myristoyl-ACP (n-C14:0ACP) <-> acyl carrier protein + Tetradecanoyl-CoA (n-C14:0CoA)  (cytosol)
   Genes: WP_000191355.1 or ECDEC8D_RS17920

15. myristoyl-1-acylglycerol-3-phosphate O-acyltransferase, EC 2.3.1.51
   1-tetradecanoyl-sn-glycerol 3-phosphate + Tetradecanoyl-CoA (n-C14:0CoA) -> CoA + 1,2-ditetradecanoyl-sn-glycerol 3-phosphate  (cytosol)
   Genes: ECDEC8D_RS07085 or WP_000965712.1 or WP_001385949.1

16. CDP-diacylglycerol synthetase (n-C14:0), EC 2.7.7.41
   CTP + H+ + 1,2-ditetradecanoyl-sn-glycerol 3-phosphate -> CDP-1,2-ditetradecanoylglycerol + Diphosphate  (cytosol)
   Genes: WP_000922446.1 or ECDEC8D_RS16100 or ECDEC8D_RS23740

17. CDP-Diacylglycerol pyrophostatase (n-C14:0), EC 3.6.1.26
   CDP-1,2-ditetradecanoylglycerol + H2O -> CMP + 2 H+ + 1,2-ditetradecanoyl-sn-glycerol 3-phosphate  (cytosol)
   Genes: ECDEC8D_RS02900 or WP_000708994.1

18. Phosphatidylglycerol synthase (n-C14:0), EC 2.7.8.5
   CDP-1,2-ditetradecanoylglycerol + Glycerol 3-phosphate -> CMP + H+ + Phosphatidylglycerophosphate (ditetradecanoyl, n-C14:0)  (cytosol)
   Genes: WP_001160187.1 or ECDEC8D_RS16105 or ECDEC8D_RS13345

19. phosphatidylglycerol phosphate phosphatase (n-C14:0), EC 3.1.3.27
   H2O + Phosphatidylglycerophosphate (ditetradecanoyl, n-C14:0) -> Phosphatidylglycerol (ditetradecanoyl, n-C14:0) + phosphate  (cytosol)
   Genes: (ECDEC8D_RS22340 or WP_000154044.1) or (ECDEC8D_RS16585 or WP_001256538.1)

20. myristoyl-cardiolipin synthase, EC 2.7.8.-
   2 Phosphatidylglycerol (ditetradecanoyl, n-C14:0) <-> cardiolipin (tetratetradecanoyl, n-C14:0) + Glycerol  (cytosol)
   Genes: ECDEC8D_RS19640 or ECDEC8D_RS17030

21. palmitoyl-cardiolipin synthase, EC 2.7.8.-
   2 Phosphatidylglycerol (dihexadecanoyl, n-C16:0) <-> cardiolipin (tetrahexadecanoyl, n-C16:0) + Glycerol  (cytosol)
   Genes: ECDEC8D_RS17030 or ECDEC8D_RS19640

22. stearoyl-cardiolipin synthase, EC 2.7.8.-
   2 Phosphatidylglycerol (dioctadecanoyl, n-C18:0) <-> cardiolipin (tetraoctadecanoyl, n-C18:0) + Glycerol  (cytosol)
   Genes: ECDEC8D_RS17030 or ECDEC8D_RS19640

23. anteisopentadecanoyl-cardiolipin synthase, EC 2.7.8.-
   2 Phosphatidylglycerol (12-methyl-tetradecanoyl, anteiso-C15) <-> cardiolipin (12-methyl-tetradecanoyl, anteiso-C15) + Glycerol  (cytosol)
   Genes: ECDEC8D_RS19640 or ECDEC8D_RS17030

24. anteisoheptadecanoyl-cardiolipin synthase, EC 2.7.8.-
   2 Phosphatidylglycerol (14-methyl-hexadecanoyl, anteiso-C17) <-> cardiolipin (14-methyl-hexadecanoyl, anteiso-C17) + Glycerol  (cytosol)
   Genes: ECDEC8D_RS17030 or ECDEC8D_RS19640

25. isotetradecanoyl-cardiolipin synthase, EC 2.7.8.-
   2 Phosphatidylglycerol (12-methyltridecanoyl, iso-C14) <-> cardiolipin (12-methyl-tridecanoyl, iso-C14) + Glycerol  (cytosol)
   Genes: ECDEC8D_RS19640 or ECDEC8D_RS17030

26. isopentadecanoyl-cardiolipin synthase, EC 2.7.8.-
   2 Phosphatidylglycerol (13-methyltetradecanoyl, iso-C15) <-> cardiolipin (13-methyl-tetradecanoyl, iso-C15) + Glycerol  (cytosol)
   Genes: ECDEC8D_RS19640 or ECDEC8D_RS17030

27. isohexadecanoyl-cardiolipin synthase, EC 2.7.8.-
   2 Phosphatidylglycerol (14-methylpentadecanoyl, iso-C16) <-> cardiolipin (14-methyl-pentadecanoyl, iso-C16) + Glycerol  (cytosol)
   Genes: ECDEC8D_RS19640 or ECDEC8D_RS17030

28. isoheptadecanoyl-cardiolipin synthase, EC 2.7.8.-
   2 Phosphatidylglycerol (15-methyl-hexadecanoyl, iso-C17) <-> cardiolipin (15-methyl-hexadecanoyl, iso-C17) + Glycerol  (cytosol)
   Genes: ECDEC8D_RS19640 or ECDEC8D_RS17030

29. Glycerol dehydrogenase, EC 1.1.1.6
   Glycerol + NAD+ -> glycerone + H+ + NADH  (cytosol)
   Genes: (ECDEC8D_RS02755 or ECDEC8D_RS20830 or WP_000374004.1) or (WP_000374004.1 or ECDEC8D_RS02755 or ECDEC8D_RS20830)

30. Glycerol Kinase, EC 2.7.1.30
   ATP + Glycerol -> ADP + Glycerol 3-phosphate + H+  (cytosol)
   Genes: ECDEC8D_RS02860 or WP_029208390.1

31. glycerol-3-phosphate acyltransferase (C12:0), EC 2.3.1.15
   Dodecanoyl-ACP (n-C12:0ACP) + Glycerol 3-phosphate -> 1-acyl-sn-glycerol 3-phosphate(2-) + acyl carrier protein  (cytosol)
   Genes: (WP_001272796.1 or ECDEC8D_RS02050) or (ECDEC8D_RS17930 and ECDEC8D_RS06910)

32. 1-tetradecanoyl-sn-glycerol 3-phosphate O-acyltransferase (n-C12:0), EC 2.3.1.51
   1-acyl-sn-glycerol 3-phosphate(2-) + Dodecanoyl-ACP (n-C12:0ACP) -> acyl carrier protein + 1,2-didodecanoyl-sn-glycerol 3-phosphate  (cytosol)
   Genes: ECDEC8D_RS07085 or WP_001385949.1 or WP_000965712.1

33. CDP-diacylglycerol synthetase (n-C12:0), EC 2.7.7.41
   CTP + H+ + 1,2-didodecanoyl-sn-glycerol 3-phosphate -> CDP-1,2-didodecanoylglycerol + Diphosphate  (cytosol)
   Genes: WP_000922446.1 or ECDEC8D_RS16100 or ECDEC8D_RS23740

34. CDP-Diacylglycerol pyrophostatase (n-C12:0), EC 3.6.1.26
   CDP-1,2-didodecanoylglycerol + H2O -> CMP + 2 H+ + 1,2-didodecanoyl-sn-glycerol 3-phosphate  (cytosol)
   Genes: ECDEC8D_RS02900 or WP_000708994.1

35. Phosphatidylglycerol synthase (n-C12:0), EC 2.7.8.5
   CDP-1,2-didodecanoylglycerol + Glycerol 3-phosphate -> CMP + H+ + Phosphatidylglycerophosphate (didodecanoyl, n-C12:0)  (cytosol)
   Genes: ECDEC8D_RS16105 or ECDEC8D_RS13345 or WP_001160187.1

36. phosphatidylglycerol phosphate phosphatase (n-C14:0), EC 3.1.3.27
   H2O + Phosphatidylglycerophosphate (didodecanoyl, n-C12:0) -> Phosphatidylglycerol (didodecanoyl, n-C12:0) + phosphate  (cytosol)
   Genes: (WP_000154044.1 or ECDEC8D_RS22340) or (ECDEC8D_RS16585 or WP_001256538.1)

37. Phosphatidylserine syntase (n-C12:0), EC 2.7.8.8
   CDP-1,2-didodecanoylglycerol + L-serine -> CMP + H+ + phosphatidylserine (didodecanoyl, n-C12:0)  (cytosol)
   Genes: ECDEC8D_RS09840

38. Phosphatidylserine decarboxylase (n-C12:0), EC 4.1.1.65
   H+ + phosphatidylserine (didodecanoyl, n-C12:0) -> CO2 + phosphatidylethanolamine (didodecanoyl, n-C12:0)  (cytosol)
   Genes: ECDEC8D_RS01080

39. Lysophospholipase L1 (2-acylglycerophosphotidate, n-C12:0), EC 3.1.1.5
   1-acyl-sn-glycerol 3-phosphate(2-) + H2O -> laurate + Glycerol 3-phosphate + H+  (cytosol)
   Genes: ECDEC8D_RS03185 or WP_000487654.1

40. glycerol-3-phosphate acyltransferase (C14:0), EC 2.3.1.15
   Glycerol 3-phosphate + Myristoyl-ACP (n-C14:0ACP) -> 1-tetradecanoyl-sn-glycerol 3-phosphate + acyl carrier protein  (cytosol)
   Genes: (ECDEC8D_RS02050 or WP_001272796.1) or (ECDEC8D_RS06910 and ECDEC8D_RS17930)

41. 1-tetradecanoyl-sn-glycerol 3-phosphate O-acyltransferase (n-C14:0), EC 2.3.1.51
   1-tetradecanoyl-sn-glycerol 3-phosphate + Myristoyl-ACP (n-C14:0ACP) -> acyl carrier protein + 1,2-ditetradecanoyl-sn-glycerol 3-phosphate  (cytosol)
   Genes: ECDEC8D_RS07085 or WP_000965712.1 or WP_001385949.1

42. Lysophospholipase L1 (2-acylglycerophosphotidate, n-C14:0), EC 3.1.1.5
   1-tetradecanoyl-sn-glycerol 3-phosphate + H2O -> Glycerol 3-phosphate + H+ + tetradecanoate (n-C14:0)  (cytosol)
   Genes: WP_000487654.1 or ECDEC8D_RS03185

43. glycerol-3-phosphate acyltransferase (C14:1), EC 2.3.1.15
   Glycerol 3-phosphate + cis-tetradec-7-enoyl-[acyl-carrier protein] (n-C14:1) -> 1-tetradec-7-enoyl-sn-glycerol 3-phosphate + acyl carrier protein  (cytosol)
   Genes: (ECDEC8D_RS02050 or WP_001272796.1) or (ECDEC8D_RS06910 and ECDEC8D_RS17930)

44. 1-tetradec-7-enoyl-sn-glycerol 3-phosphate O-acyltransferase (n-C14:1), EC 2.3.1.51
   1-tetradec-7-enoyl-sn-glycerol 3-phosphate + cis-tetradec-7-enoyl-[acyl-carrier protein] (n-C14:1) -> acyl carrier protein + 1,2-ditetradec-7-enoyl-sn-glycerol 3-phosphate  (cytosol)
   Genes: WP_000965712.1 or WP_001385949.1 or ECDEC8D_RS07085

45. CDP-diacylglycerol synthetase (n-C14:1), EC 2.7.7.41
   CTP + H+ + 1,2-ditetradec-7-enoyl-sn-glycerol 3-phosphate -> CDP-1,2-ditetradec-7-enoylglycerol + Diphosphate  (cytosol)
   Genes: ECDEC8D_RS16100 or WP_000922446.1 or ECDEC8D_RS23740

46. CDP-Diacylglycerol pyrophostatase (n-C14:1), EC 3.6.1.26
   CDP-1,2-ditetradec-7-enoylglycerol + H2O -> CMP + 2 H+ + 1,2-ditetradec-7-enoyl-sn-glycerol 3-phosphate  (cytosol)
   Genes: WP_000708994.1 or ECDEC8D_RS02900

47. Phosphatidylglycerol synthase (n-C14:1), EC 2.7.8.5
   CDP-1,2-ditetradec-7-enoylglycerol + Glycerol 3-phosphate -> CMP + H+ + Phosphatidylglycerophosphate (ditetradec-7-enoyl, n-C14:1)  (cytosol)
   Genes: WP_001160187.1 or ECDEC8D_RS13345 or ECDEC8D_RS16105

48. phosphatidylglycerol phosphate phosphatase (n-C14:1), EC 3.1.3.27
   H2O + Phosphatidylglycerophosphate (ditetradec-7-enoyl, n-C14:1) -> Phosphatidylglycerol (ditetradec-7-enoyl, n-C14:1) + phosphate  (cytosol)
   Genes: (ECDEC8D_RS22340 or WP_000154044.1) or (ECDEC8D_RS16585 or WP_001256538.1)

49. Phosphatidylserine syntase (n-C14:1), EC 2.7.8.8
   CDP-1,2-ditetradec-7-enoylglycerol + L-serine -> CMP + H+ + phosphatidylserine (ditetradec-7-enoyl, n-C14:1)  (cytosol)
   Genes: ECDEC8D_RS09840

50. Phosphatidylserine decarboxylase (n-C14:1), EC 4.1.1.65
   H+ + phosphatidylserine (ditetradec-7-enoyl, n-C14:1) -> CO2 + phosphatidylethanolamine (ditetradec-7-enoyl, n-C14:1)  (cytosol)
   Genes: ECDEC8D_RS01080

51. Lysophospholipase L1 (2-acylglycerophosphotidate, n-C14:1), EC 3.1.1.5
   1-tetradec-7-enoyl-sn-glycerol 3-phosphate + H2O -> Glycerol 3-phosphate + H+ + tetradecenoate (n-C14:1)  (cytosol)
   Genes: ECDEC8D_RS03185 or WP_000487654.1

52. glycerol-3-phosphate acyltransferase (C16:0), EC 2.3.1.15
   Glycerol 3-phosphate + Palmitoyl-ACP (n-C16:0ACP) -> 1-hexadecanoyl-sn-glycerol 3-phosphate + acyl carrier protein  (cytosol)
   Genes: (ECDEC8D_RS02050 or WP_001272796.1) or (ECDEC8D_RS17930 and ECDEC8D_RS06910)

53. palmitoyl-1-acylglycerol-3-phosphate O-acyltransferase, EC 2.3.1.51
   1-hexadecanoyl-sn-glycerol 3-phosphate + Palmitoyl-CoA (n-C16:0CoA) -> CoA + 1,2-dihexadecanoyl-sn-glycerol 3-phosphate  (cytosol)
   Genes: ECDEC8D_RS07085 or WP_000965712.1 or WP_001385949.1

54. CDP-diacylglycerol synthetase (n-C16:0), EC 2.7.7.41
   CTP + H+ + 1,2-dihexadecanoyl-sn-glycerol 3-phosphate -> CDP-1,2-dihexadecanoylglycerol + Diphosphate  (cytosol)
   Genes: ECDEC8D_RS23740 or WP_000922446.1 or ECDEC8D_RS16100

55. CDP-Diacylglycerol pyrophostatase (n-C16:0), EC 3.6.1.26
   CDP-1,2-dihexadecanoylglycerol + H2O -> CMP + 2 H+ + 1,2-dihexadecanoyl-sn-glycerol 3-phosphate  (cytosol)
   Genes: ECDEC8D_RS02900 or WP_000708994.1

56. Phosphatidylglycerol synthase (n-C16:0), EC 2.7.8.5
   CDP-1,2-dihexadecanoylglycerol + Glycerol 3-phosphate -> CMP + H+ + Phosphatidylglycerophosphate (dihexadecanoyl, n-C16:0)  (cytosol)
   Genes: ECDEC8D_RS13345 or ECDEC8D_RS16105 or WP_001160187.1

57. phosphatidylglycerol phosphate phosphatase (n-C16:0), EC 3.1.3.27
   H2O + Phosphatidylglycerophosphate (dihexadecanoyl, n-C16:0) -> Phosphatidylglycerol (dihexadecanoyl, n-C16:0) + phosphate  (cytosol)
   Genes: (ECDEC8D_RS22340 or WP_000154044.1) or (WP_001256538.1 or ECDEC8D_RS16585)

58. Phosphatidylserine syntase (n-C16:0), EC 2.7.8.8
   CDP-1,2-dihexadecanoylglycerol + L-serine -> CMP + H+ + phosphatidylserine (dihexadecanoyl, n-C16:0)  (cytosol)
   Genes: ECDEC8D_RS09840

59. Phosphatidylserine decarboxylase (n-C16:0), EC 4.1.1.65
   H+ + phosphatidylserine (dihexadecanoyl, n-C16:0) -> CO2 + phosphatidylethanolamine (dihexadecanoyl, n-C16:0)  (cytosol)
   Genes: ECDEC8D_RS01080

60. 1-hexadecanoyl-sn-glycerol 3-phosphate O-acyltransferase (n-C16:0), EC 2.3.1.51
   1-hexadecanoyl-sn-glycerol 3-phosphate + Palmitoyl-ACP (n-C16:0ACP) -> acyl carrier protein + 1,2-dihexadecanoyl-sn-glycerol 3-phosphate  (cytosol)
   Genes: WP_000965712.1 or WP_001385949.1 or ECDEC8D_RS07085

61. Lysophospholipase L1 (2-acylglycerophosphotidate, n-C16:0), EC 3.1.1.5
   1-hexadecanoyl-sn-glycerol 3-phosphate + H2O -> Glycerol 3-phosphate + H+ + Hexadecanoate (n-C16:0)  (cytosol)
   Genes: WP_000487654.1 or ECDEC8D_RS03185

62. glycerol-3-phosphate acyltransferase (C16:1), EC 2.3.1.15
   Glycerol 3-phosphate + cis-hexadec-9-enoyl-[acyl-carrier protein] (n-C16:1) -> 1-hexadec-9-enoyl-sn-glycerol 3-phosphate + acyl carrier protein  (cytosol)
   Genes: (WP_001272796.1 or ECDEC8D_RS02050) or (ECDEC8D_RS06910 and ECDEC8D_RS17930)

63. 1-hexadec-7-enoyl-sn-glycerol 3-phosphate O-acyltransferase (n-C16:1), EC 2.3.1.51
   1-hexadec-9-enoyl-sn-glycerol 3-phosphate + cis-hexadec-9-enoyl-[acyl-carrier protein] (n-C16:1) -> acyl carrier protein + 1,2-dihexadec-9-enoyl-sn-glycerol 3-phosphate  (cytosol)
   Genes: ECDEC8D_RS07085 or WP_000965712.1 or WP_001385949.1

64. CDP-diacylglycerol synthetase (n-C16:1), EC 2.7.7.41
   CTP + H+ + 1,2-dihexadec-9-enoyl-sn-glycerol 3-phosphate -> CDP-1,2-dihexadec-9-enoylglycerol + Diphosphate  (cytosol)
   Genes: WP_000922446.1 or ECDEC8D_RS23740 or ECDEC8D_RS16100

65. CDP-Diacylglycerol pyrophostatase (n-C16:1), EC 3.6.1.26
   CDP-1,2-dihexadec-9-enoylglycerol + H2O -> CMP + 2 H+ + 1,2-dihexadec-9-enoyl-sn-glycerol 3-phosphate  (cytosol)
   Genes: ECDEC8D_RS02900 or WP_000708994.1

66. Phosphatidylglycerol synthase (n-C16:1), EC 2.7.8.5
   CDP-1,2-dihexadec-9-enoylglycerol + Glycerol 3-phosphate -> CMP + H+ + Phosphatidylglycerophosphate (dihexadec-9-enoyl, n-C16:1)  (cytosol)
   Genes: ECDEC8D_RS16105 or ECDEC8D_RS13345 or WP_001160187.1

67. phosphatidylglycerol phosphate phosphatase (n-C16:1), EC 3.1.3.27
   H2O + Phosphatidylglycerophosphate (dihexadec-9-enoyl, n-C16:1) -> Phosphatidylglycerol (dihexadec-9-enoyl, n-C16:1) + phosphate  (cytosol)
   Genes: (WP_000154044.1 or ECDEC8D_RS22340) or (WP_001256538.1 or ECDEC8D_RS16585)

68. Phosphatidylserine syntase (n-C16:1), EC 2.7.8.8
   CDP-1,2-dihexadec-9-enoylglycerol + L-serine -> CMP + H+ + phosphatidylserine (dihexadec-9-enoyl, n-C16:1)  (cytosol)
   Genes: ECDEC8D_RS09840

69. Phosphatidylserine decarboxylase (n-C16:1), EC 4.1.1.65
   H+ + phosphatidylserine (dihexadec-9-enoyl, n-C16:1) -> CO2 + phosphatidylethanolamine (dihexadec-9enoyl, n-C16:1)  (cytosol)
   Genes: ECDEC8D_RS01080

70. Lysophospholipase L1 (2-acylglycerophosphotidate, n-C16:1), EC 3.1.1.5
   1-hexadec-9-enoyl-sn-glycerol 3-phosphate + H2O -> Glycerol 3-phosphate + H+ + Hexadecenoate (n-C16:1)  (cytosol)
   Genes: ECDEC8D_RS03185 or WP_000487654.1

71. glycerol-3-phosphate acyltransferase (C18:0), EC 2.3.1.15
   Glycerol 3-phosphate + Octadecanoyl-ACP (n-C18:0ACP) -> 1-octadecanoyl-sn-glycerol 3-phosphate + acyl carrier protein  (cytosol)
   Genes: (ECDEC8D_RS02050 or WP_001272796.1) or (ECDEC8D_RS17930 and ECDEC8D_RS06910)

72. stearoyl-1-acylglycerol-3-phosphate O-acyltransferase, EC 2.3.1.51
   1-octadecanoyl-sn-glycerol 3-phosphate + Stearoyl-CoA (n-C18:0CoA) -> CoA + 1,2-dioctadecanoyl-sn-glycerol 3-phosphate  (cytosol)
   Genes: ECDEC8D_RS07085 or WP_000965712.1 or WP_001385949.1

73. CDP-diacylglycerol synthetase (n-C18:0), EC 2.7.7.41
   CTP + H+ + 1,2-dioctadecanoyl-sn-glycerol 3-phosphate -> CDP-1,2-dioctadecanoylglycerol + Diphosphate  (cytosol)
   Genes: ECDEC8D_RS16100 or WP_000922446.1 or ECDEC8D_RS23740

74. CDP-Diacylglycerol pyrophostatase (n-C18:0), EC 3.6.1.26
   CDP-1,2-dioctadecanoylglycerol + H2O -> CMP + 2 H+ + 1,2-dioctadecanoyl-sn-glycerol 3-phosphate  (cytosol)
   Genes: WP_000708994.1 or ECDEC8D_RS02900

75. Phosphatidylglycerol synthase (n-C18:0), EC 2.7.8.5
   CDP-1,2-dioctadecanoylglycerol + Glycerol 3-phosphate -> CMP + H+ + Phosphatidylglycerophosphate (dioctadecanoyl, n-C18:0)  (cytosol)
   Genes: WP_001160187.1 or ECDEC8D_RS16105 or ECDEC8D_RS13345

76. phosphatidylglycerol phosphate phosphatase (n-C18:0), EC 3.1.3.27
   H2O + Phosphatidylglycerophosphate (dioctadecanoyl, n-C18:0) -> Phosphatidylglycerol (dioctadecanoyl, n-C18:0) + phosphate  (cytosol)
   Genes: (ECDEC8D_RS22340 or WP_000154044.1) or (WP_001256538.1 or ECDEC8D_RS16585)

77. Phosphatidylserine syntase (n-C18:0), EC 2.7.8.8
   CDP-1,2-dioctadecanoylglycerol + L-serine -> CMP + H+ + phosphatidylserine (dioctadecanoyl, n-C18:0)  (cytosol)
   Genes: ECDEC8D_RS09840

78. Phosphatidylserine decarboxylase (n-C18:0), EC 4.1.1.65
   H+ + phosphatidylserine (dioctadecanoyl, n-C18:0) -> CO2 + phosphatidylethanolamine (dioctadecanoyl, n-C18:0)  (cytosol)
   Genes: ECDEC8D_RS01080

79. 1-octadecanoyl-sn-glycerol 3-phosphate O-acyltransferase (n-C18:0), EC 2.3.1.51
   1-octadecanoyl-sn-glycerol 3-phosphate + Octadecanoyl-ACP (n-C18:0ACP) -> acyl carrier protein + 1,2-dioctadecanoyl-sn-glycerol 3-phosphate  (cytosol)
   Genes: ECDEC8D_RS07085 or WP_000965712.1 or WP_001385949.1

80. Lysophospholipase L1 (2-acylglycerophosphotidate, n-C18:0), EC 3.1.1.5
   1-octadecanoyl-sn-glycerol 3-phosphate + H2O -> Glycerol 3-phosphate + H+ + octadecanoate (n-C18:0)  (cytosol)
   Genes: WP_000487654.1 or ECDEC8D_RS03185

81. glycerol-3-phosphate acyltransferase (C18:1), EC 2.3.1.15
   Glycerol 3-phosphate + cis-octadec-11-enoyl-[acyl-carrier protein] (n-C18:1) -> 1-octadec-11-enoyl-sn-glycerol 3-phosphate + acyl carrier protein  (cytosol)
   Genes: (ECDEC8D_RS02050 or WP_001272796.1) or (ECDEC8D_RS17930 and ECDEC8D_RS06910)

82. 1-octadec-7-enoyl-sn-glycerol 3-phosphate O-acyltransferase (n-C18:1), EC 2.3.1.51
   1-octadec-11-enoyl-sn-glycerol 3-phosphate + cis-octadec-11-enoyl-[acyl-carrier protein] (n-C18:1) -> acyl carrier protein + 1,2-dioctadec-11-enoyl-sn-glycerol 3-phosphate  (cytosol)
   Genes: WP_000965712.1 or WP_001385949.1 or ECDEC8D_RS07085

83. CDP-diacylglycerol synthetase (n-C18:1), EC 2.7.7.41
   CTP + H+ + 1,2-dioctadec-11-enoyl-sn-glycerol 3-phosphate -> CDP-1,2-dioctadec-11-enoylglycerol + Diphosphate  (cytosol)
   Genes: WP_000922446.1 or ECDEC8D_RS23740 or ECDEC8D_RS16100

84. CDP-Diacylglycerol pyrophostatase (n-C18:1), EC 3.6.1.26
   CDP-1,2-dioctadec-11-enoylglycerol + H2O -> CMP + 2 H+ + 1,2-dioctadec-11-enoyl-sn-glycerol 3-phosphate  (cytosol)
   Genes: WP_000708994.1 or ECDEC8D_RS02900

85. Phosphatidylglycerol synthase (n-C18:1), EC 2.7.8.5
   CDP-1,2-dioctadec-11-enoylglycerol + Glycerol 3-phosphate -> CMP + H+ + Phosphatidylglycerophosphate (dioctadec-11-enoyl, n-C18:1)  (cytosol)
   Genes: WP_001160187.1 or ECDEC8D_RS16105 or ECDEC8D_RS13345

86. phosphatidylglycerol phosphate phosphatase (n-C18:1), EC 3.1.3.27
   H2O + Phosphatidylglycerophosphate (dioctadec-11-enoyl, n-C18:1) -> Phosphatidylglycerol (dioctadec-11-enoyl, n-C18:1) + phosphate  (cytosol)
   Genes: (WP_000154044.1 or ECDEC8D_RS22340) or (ECDEC8D_RS16585 or WP_001256538.1)

87. Phosphatidylserine syntase (n-C18:1), EC 2.7.8.8
   CDP-1,2-dioctadec-11-enoylglycerol + L-serine -> CMP + H+ + phosphatidylserine (dioctadec-11-enoyl, n-C18:1)  (cytosol)
   Genes: ECDEC8D_RS09840

88. Phosphatidylserine decarboxylase (n-C18:1), EC 4.1.1.65
   H+ + phosphatidylserine (dioctadec-11-enoyl, n-C18:1) -> CO2 + phosphatidylethanolamine (dioctadec-11-enoyl, n-C18:1)  (cytosol)
   Genes: ECDEC8D_RS01080

89. Lysophospholipase L1 (2-acylglycerophosphotidate, n-C18:1), EC 3.1.1.5
   1-octadec-11-enoyl-sn-glycerol 3-phosphate + H2O -> Glycerol 3-phosphate + H+ + octadecenoate (n-C18:1)  (cytosol)
   Genes: ECDEC8D_RS03185 or WP_000487654.1

90. anteisopentadecanoyl-glycerol-3-phosphate O-acyltransferase, EC 2.3.1.15
   fa4coa,Anteiso-C15:0 CoA Anteisopentadecanoyl-CoA + Glycerol 3-phosphate + H+ -> 1-anteisopentadecanoyl-sn-glycerol 3-phosphate (12-methyl-tetradecanoyl, anteiso-C15) + CoA  (cytosol)
   Genes: (WP_001272796.1 or ECDEC8D_RS02050) or (ECDEC8D_RS17930 and ECDEC8D_RS06910)

91. anteisopentadecanoyl-1-acylglycerol-3-phosphate O-acyltransferase, EC 2.3.1.51
   1-anteisopentadecanoyl-sn-glycerol 3-phosphate (12-methyl-tetradecanoyl, anteiso-C15) + fa4coa,Anteiso-C15:0 CoA Anteisopentadecanoyl-CoA -> CoA + H+ + 1,2-dianteisopentadecanoyl-sn-glycerol 3-phosphate (12-methyl-tetradecanoyl, anteiso-C15)  (cytosol)
   Genes: WP_001385949.1 or WP_000965712.1 or ECDEC8D_RS07085

92. anteisopentadecanoyl-phosphatidate cytidylyltransferase, EC 2.7.7.41
   CTP + H+ + 1,2-dianteisopentadecanoyl-sn-glycerol 3-phosphate (12-methyl-tetradecanoyl, anteiso-C15) -> CDP-1,2-dianteisopentadecanoylglycerol (12-methyl-tetradecanoyl, anteiso-C15) + Diphosphate  (cytosol)
   Genes: ECDEC8D_RS23740 or WP_000922446.1 or ECDEC8D_RS16100

93. anteisopentadecanoyl-CDPdiacylglycerolsn-glycerol-3-phosphate 3-phosphatidyltransferase, EC 2.7.8.5
   CDP-1,2-dianteisopentadecanoylglycerol (12-methyl-tetradecanoyl, anteiso-C15) + Glycerol 3-phosphate -> CMP + H+ + Phosphatidylglycerophosphate (12-methyl-tetradecanoyl, anteiso-C15)  (cytosol)
   Genes: ECDEC8D_RS13345 or ECDEC8D_RS16105 or WP_001160187.1

94. anteisopentadecanoyl-Phosphatidylglycerophosphate phosphohydrolase, EC 3.1.3.27
   H2O + Phosphatidylglycerophosphate (12-methyl-tetradecanoyl, anteiso-C15) -> Phosphatidylglycerol (12-methyl-tetradecanoyl, anteiso-C15) + phosphate  (cytosol)
   Genes: (ECDEC8D_RS22340 or WP_000154044.1) or (WP_001256538.1 or ECDEC8D_RS16585)

95. anteisopentadecanoyl-CDPdiacylglycerol-serine O-phosphatidyltransferase, EC 2.7.8.8
   CDP-1,2-dianteisopentadecanoylglycerol (12-methyl-tetradecanoyl, anteiso-C15) + L-serine -> CMP + H+ + Phosphatidylserine (12-methyl-tetradecanoyl, anteiso-C15)  (cytosol)
   Genes: ECDEC8D_RS09840

96. anteisopentadecanoyl-phosphatidylserine decarboxylase, EC 4.1.1.65
   H+ + Phosphatidylserine (12-methyl-tetradecanoyl, anteiso-C15) -> CO2 + Phosphatidylethanolamine (12-methyl-tetradecanoyl, anteiso-C15)  (cytosol)
   Genes: ECDEC8D_RS01080

97. anteisoheptadecanoyl-glycerol-3-phosphate O-acyltransferase, EC 2.3.1.15
   fa12coa,Anteiso-C17:0 CoA Anteisoheptadecanoyl-CoA + Glycerol 3-phosphate -> 1-anteisoheptadecanoyl-sn-glycerol 3-phosphate (14-methyl-hexadecanoyl, anteiso-C17) + CoA  (cytosol)
   Genes: (ECDEC8D_RS02050 or WP_001272796.1) or (ECDEC8D_RS17930 and ECDEC8D_RS06910)

98. anteisoheptadecanoyl-1-acylglycerol-3-phosphate O-acyltransferase, EC 2.3.1.51
   1-anteisoheptadecanoyl-sn-glycerol 3-phosphate (14-methyl-hexadecanoyl, anteiso-C17) + fa12coa,Anteiso-C17:0 CoA Anteisoheptadecanoyl-CoA -> CoA + 1,2-dianteisoheptadecanoyl-sn-glycerol 3-phosphate (14-methyl-hexadecanoyl, anteiso-C17)  (cytosol)
   Genes: WP_000965712.1 or WP_001385949.1 or ECDEC8D_RS07085

99. anteisoheptadecanoyl-phosphatidate cytidylyltransferase, EC 2.7.7.41
   CTP + H+ + 1,2-dianteisoheptadecanoyl-sn-glycerol 3-phosphate (14-methyl-hexadecanoyl, anteiso-C17) -> CDP-1,2-dianteisoheptadecanoylglycerol (14-methyl-hexadecanoyl, anteiso-C17) + Diphosphate  (cytosol)
   Genes: WP_000922446.1 or ECDEC8D_RS16100 or ECDEC8D_RS23740

100. anteisoheptadecanoyl-CDPdiacylglycerolsn-glycerol-3-phosphate 3-phosphatidyltransferase, EC 2.7.8.5
   CDP-1,2-dianteisoheptadecanoylglycerol (14-methyl-hexadecanoyl, anteiso-C17) + Glycerol 3-phosphate -> CMP + H+ + Phosphatidylglycerophosphate (14-methyl-hexadecanoyl, anteiso-C17)  (cytosol)
   Genes: WP_001160187.1 or ECDEC8D_RS13345 or ECDEC8D_RS16105

101. anteisoheptadecanoyl-Phosphatidylglycerophosphate phosphohydrolase, EC 3.1.3.27
   H2O + Phosphatidylglycerophosphate (14-methyl-hexadecanoyl, anteiso-C17) -> Phosphatidylglycerol (14-methyl-hexadecanoyl, anteiso-C17) + phosphate  (cytosol)
   Genes: (WP_000154044.1 or ECDEC8D_RS22340) or (ECDEC8D_RS16585 or WP_001256538.1)

102. anteisoheptadecanoyl-CDPdiacylglycerol-serine O-phosphatidyltransferase, EC 2.7.8.8
   CDP-1,2-dianteisoheptadecanoylglycerol (14-methyl-hexadecanoyl, anteiso-C17) + L-serine -> CMP + H+ + Phosphatidylserine (14-methyl-hexadecanoyl, anteiso-C17)  (cytosol)
   Genes: ECDEC8D_RS09840

103. anteisoheptadecanoyl-phosphatidylserine decarboxylase, EC 4.1.1.65
   H+ + Phosphatidylserine (14-methyl-hexadecanoyl, anteiso-C17) -> CO2 + Phosphatidylethanolamine (14-methyl-hexadecanoyl, anteiso-C17)  (cytosol)
   Genes: ECDEC8D_RS01080